Cardiolipin Biosynthesis CL(20:2(11Z,14Z)/18:1(9Z)/18:1(9Z)/20:5(5Z,8Z,11Z,14Z,17Z)) (SMP0698931)

Organism: Rattus norvegicus
Category: Metabolite Pathway / Metabolic

Description:
Cardiolipin (CL) is an important component of the inner mitochondrial membrane where it constitutes about 20% of the total lipid composition. It is essential for the optimal function of numerous enzymes that are involved in mitochondrial energy metabolism (Wikipedia). Cardiolipin biosynthesis occurs mainly in the mitochondria, but there also exists an alternative synthesis route for CDP-diacylglycerol that takes place in the endoplasmic reticulum. This second route may supplement this pathway. All membrane-localized enzymes are coloured dark green in the image. First, dihydroxyacetone phosphate (or glycerone phosphate) from glycolysis is used by the cytosolic enzyme glycerol-3-phosphate dehydrogenase [NAD(+)] to synthesize sn-glycerol 3-phosphate. Second, the mitochondrial outer membrane enzyme glycerol-3-phosphate acyltransferase esterifies an acyl-group to the sn-1 position of sn-glycerol 3-phosphate to form 1-acyl-sn-glycerol 3-phosphate (lysophosphatidic acid or LPA). Third, the enzyme 1-acyl-sn-glycerol-3-phosphate acyltransferase converts LPA into phosphatidic acid (PA or 1,2-diacyl-sn-glycerol 3-phosphate) by esterifying an acyl-group to the sn-2 position of the glycerol backbone. PA is then transferred to the inner mitochondrial membrane to continue cardiolipin synthesis. Fourth, magnesium-dependent phosphatidate cytidylyltransferase catalyzes the conversion of PA into CDP-diacylglycerol. Fifth, CDP-diacylglycerol--glycerol-3-phosphate 3-phosphatidyltransferase synthesizes phosphatidylglycerophosphate (PGP). Sixth, phosphatidylglycerophosphatase and protein-tyrosine phosphatase dephosphorylates PGP to form phosphatidylglycerol (PG). Last, cardiolipin synthase catalyzes the synthesis of cardiolipin by transferring a phosphatidyl group from a second CDP-diacylglycerol to PG. It requires a divalent metal cation cofactor.

References:
PMID 15057822, PMID 22673903, PMID 15489334, PMID 15632090